Pathway: Galactose metabolism - Synechocystis sp. PCC 7338
KEGG pathway synh00052
Organism: Synechocystis sp. PCC 7338 (Prokaryotes > Bacteria > Cyanobacteriota > Synechocystis)
The steps and any description are KEGG's general ones. This genome's genes are matched to them by orthology.
Only part of this genome's gene assignments is listed here.
Class: Metabolism > Carbohydrate metabolism

[Reactions]
UDP-alpha-D-galactose <=> UDP-glucose. UDP-glucose <=> UDP-alpha-D-galactose (R00291, EC 5.1.3.2). Catalysed by UDP-glucose 4-epimerase: galE (HTZ78_08085).
alpha-D-Glucose <=> alpha-D-Glucose 6-phosphate. ATP + alpha-D-Glucose <=> ADP + alpha-D-Glucose 6-phosphate (R01786, EC 2.7.1.2). Catalysed by glucokinase: glk (HTZ78_01840).
D-Glucose 1-phosphate <=> alpha-D-Glucose 6-phosphate (R00959, EC 5.4.2.2). Catalysed by phosphoglucomutase: pgm (HTZ78_06915).
